Transport in an organism or community that the file does not name
Subsystem of MethanosarcinaBarkeri.mdl (vicru93/Community-scale-metabolic-modelling-in-AD), a genome-scale metabolic model of an organism or community that the file does not name. It holds 45 reactions and 95 genes.
The model file names no subsystems; reactions are grouped by the subsystem or pathway that their identifiers have in BiGG, VMH, KEGG or MetaCyc, so a group may be only a fragment of its pathway.

1. Lead (Pb+2) ABC transporter (rxn10344_c0)
   H2O [cytosol] + ATP [cytosol] + Pb [cytosol] => ADP [cytosol] + Phosphate [cytosol] + H+ [cytosol] + Pb [extracellular space]
   Genes: MethanosarcinaBarkeri.CDS.673 and MethanosarcinaBarkeri.CDS.4585 and MethanosarcinaBarkeri.CDS.4907 and MethanosarcinaBarkeri.CDS.2327 and MethanosarcinaBarkeri.CDS.2326 and MethanosarcinaBarkeri.CDS.5230

2. oligopeptide-transporting ATPase (rxn05542_c0), EC 3.6.3.23
   H2O [cytosol] + ATP [cytosol] + L-alanylglycine [extracellular space] => ADP [cytosol] + Phosphate [cytosol] + H+ [cytosol] + L-alanylglycine [cytosol]
   Genes: MethanosarcinaBarkeri.CDS.2543 and MethanosarcinaBarkeri.CDS.2541_mRNA and MethanosarcinaBarkeri.CDS.2543_mRNA and MethanosarcinaBarkeri.CDS.2541

3. Dipeptide transport via ABC system (ala-thr) (rxn05545_c0), EC 3.A.1.5.-
   H2O [cytosol] + ATP [cytosol] + ala-L-Thr-L [extracellular space] => ADP [cytosol] + Phosphate [cytosol] + H+ [cytosol] + ala-L-Thr-L [cytosol]
   Genes: MethanosarcinaBarkeri.CDS.2543 and MethanosarcinaBarkeri.CDS.2541_mRNA and MethanosarcinaBarkeri.CDS.2543_mRNA and MethanosarcinaBarkeri.CDS.2541

4. phosphate ABC transporter permease protein (rxn11268_c0)
   PPi [cytosol] + H+ [cytosol] => PPi [extracellular space] + H+ [extracellular space]
   Genes: MethanosarcinaBarkeri.CDS.5327 and MethanosarcinaBarkeri.CDS.5327_mRNA

5. Dipeptide transport via ABC system (ala-glu) (rxn05541_c0), EC 3.A.1.5.-
   H2O [cytosol] + ATP [cytosol] + ala-L-glu-L [extracellular space] => ADP [cytosol] + Phosphate [cytosol] + H+ [cytosol] + ala-L-glu-L [cytosol]
   Genes: MethanosarcinaBarkeri.CDS.2543 and MethanosarcinaBarkeri.CDS.2541_mRNA and MethanosarcinaBarkeri.CDS.2543_mRNA and MethanosarcinaBarkeri.CDS.2541

6. Cadmium-translocating P-type ATPase (rxn05516_c0), EC 3.6.3.3, 3.6.3.46
   H2O [cytosol] + ATP [cytosol] + Cd2+ [cytosol] => ADP [cytosol] + Phosphate [cytosol] + H+ [cytosol] + Cd2+ [extracellular space]
   Genes: MethanosarcinaBarkeri.CDS.673 and MethanosarcinaBarkeri.CDS.4585 and MethanosarcinaBarkeri.CDS.4907 and MethanosarcinaBarkeri.CDS.2327 and MethanosarcinaBarkeri.CDS.2326 and MethanosarcinaBarkeri.CDS.5230

7. nickel transport via ABC system (rxn05174_c0), EC 3.6.3.24
   H2O [cytosol] + ATP [cytosol] + Ni2+ [extracellular space] => ADP [cytosol] + Phosphate [cytosol] + H+ [cytosol] + Ni2+ [cytosol]
   Genes: MethanosarcinaBarkeri.CDS.4112 and MethanosarcinaBarkeri.CDS.4958_mRNA and MethanosarcinaBarkeri.CDS.4111 and MethanosarcinaBarkeri.CDS.2538 and MethanosarcinaBarkeri.CDS.540 and MethanosarcinaBarkeri.CDS.541 and MethanosarcinaBarkeri.CDS.4958 and MethanosarcinaBarkeri.CDS.2538_mRNA and MethanosarcinaBarkeri.CDS.2372 and MethanosarcinaBarkeri.CDS.542 and MethanosarcinaBarkeri.CDS.4109 and MethanosarcinaBarkeri.CDS.2369 and MethanosarcinaBarkeri.CDS.2539_mRNA and MethanosarcinaBarkeri.CDS.543 and MethanosarcinaBarkeri.CDS.4113 and MethanosarcinaBarkeri.CDS.4110 and MethanosarcinaBarkeri.CDS.539 and MethanosarcinaBarkeri.CDS.2539 and MethanosarcinaBarkeri.CDS.4114

8. oligopeptide-transporting ATPase (rxn05535_c0), EC 3.6.3.23
   H2O [cytosol] + ATP [cytosol] + Gly-Met [extracellular space] => ADP [cytosol] + Phosphate [cytosol] + H+ [cytosol] + Gly-Met [cytosol]
   Genes: MethanosarcinaBarkeri.CDS.2543 and MethanosarcinaBarkeri.CDS.2541_mRNA and MethanosarcinaBarkeri.CDS.2543_mRNA and MethanosarcinaBarkeri.CDS.2541

9. zinc transport via ABC system (rxn05150_c0), EC 3.A.1.15.-, 7.2.2.s
   H2O [cytosol] + ATP [cytosol] + Zn2+ [extracellular space] => ADP [cytosol] + Phosphate [cytosol] + Zn2+ [cytosol] + H+ [cytosol]
   Genes: MethanosarcinaBarkeri.CDS.3777 and MethanosarcinaBarkeri.CDS.244 and MethanosarcinaBarkeri.CDS.3777_mRNA and MethanosarcinaBarkeri.CDS.245 and MethanosarcinaBarkeri.CDS.245_mRNA and MethanosarcinaBarkeri.CDS.648_mRNA and MethanosarcinaBarkeri.CDS.649 and MethanosarcinaBarkeri.CDS.649_mRNA and MethanosarcinaBarkeri.CDS.244_mRNA and MethanosarcinaBarkeri.CDS.3787_mRNA and MethanosarcinaBarkeri.CDS.648 and MethanosarcinaBarkeri.CDS.3787

10. oligopeptide-transporting ATPase (rxn05533_c0), EC 3.6.3.23
   H2O [cytosol] + ATP [cytosol] + ala-L-asp-L [extracellular space] => ADP [cytosol] + Phosphate [cytosol] + H+ [cytosol] + ala-L-asp-L [cytosol]
   Genes: MethanosarcinaBarkeri.CDS.2543 and MethanosarcinaBarkeri.CDS.2541_mRNA and MethanosarcinaBarkeri.CDS.2543_mRNA and MethanosarcinaBarkeri.CDS.2541

11. Gly-Phe ABC transporters (rxn12850_c0), EC 3.A.1.5.-
   H2O [cytosol] + ATP [cytosol] + Gly-Phe [extracellular space] => ADP [cytosol] + Phosphate [cytosol] + H+ [cytosol] + Gly-Phe [cytosol]
   Genes: MethanosarcinaBarkeri.CDS.2543 and MethanosarcinaBarkeri.CDS.2541_mRNA and MethanosarcinaBarkeri.CDS.2543_mRNA and MethanosarcinaBarkeri.CDS.2541

12. Gly-Cys ABC transporters (rxn12848_c0), EC 3.A.1.5.-
   H2O [cytosol] + ATP [cytosol] + Gly-Cys [extracellular space] => ADP [cytosol] + Phosphate [cytosol] + H+ [cytosol] + Gly-Cys [cytosol]
   Genes: MethanosarcinaBarkeri.CDS.2370 and MethanosarcinaBarkeri.CDS.2371 and MethanosarcinaBarkeri.CDS.3824 and MethanosarcinaBarkeri.CDS.3498 and MethanosarcinaBarkeri.CDS.872 and MethanosarcinaBarkeri.CDS.1555 and MethanosarcinaBarkeri.CDS.2541_mRNA and MethanosarcinaBarkeri.CDS.3499 and MethanosarcinaBarkeri.CDS.2543 and MethanosarcinaBarkeri.CDS.2543_mRNA and MethanosarcinaBarkeri.CDS.3823 and MethanosarcinaBarkeri.CDS.2541 and MethanosarcinaBarkeri.CDS.1554

13. oligopeptide-transporting ATPase (rxn05547_c0), EC 3.6.3.23
   H2O [cytosol] + ATP [cytosol] + Gly-Gln [extracellular space] => ADP [cytosol] + Phosphate [cytosol] + H+ [cytosol] + Gly-Gln [cytosol]
   Genes: MethanosarcinaBarkeri.CDS.2543 and MethanosarcinaBarkeri.CDS.2541_mRNA and MethanosarcinaBarkeri.CDS.2543_mRNA and MethanosarcinaBarkeri.CDS.2541

14. iron (III) dicitrate transport via ABC system (rxn05557_c0)
   H2O [cytosol] + ATP [cytosol] + 2 Citrate [extracellular space] + fe3 [extracellular space] => ADP [cytosol] + Phosphate [cytosol] + H+ [cytosol] + 2 Citrate [cytosol] + fe3 [cytosol]
   Genes: MethanosarcinaBarkeri.CDS.2331 and MethanosarcinaBarkeri.CDS.2380 and MethanosarcinaBarkeri.CDS.2379_mRNA and MethanosarcinaBarkeri.CDS.2331_mRNA and MethanosarcinaBarkeri.CDS.2379 and MethanosarcinaBarkeri.CDS.2380_mRNA

15. L-tryptophan transport in via proton symport (rxn05663_c0), EC 2.A.3.1.-
   L-Tryptophan [extracellular space] + H+ [extracellular space] <=> L-Tryptophan [cytosol] + H+ [cytosol]
   Genes: MethanosarcinaBarkeri.CDS.3223_mRNA and MethanosarcinaBarkeri.CDS.3223

16. Gly-Try ABC transporters (rxn12851_c0), EC 3.A.1.5.-
   H2O [cytosol] + ATP [cytosol] + Gly-Tyr [extracellular space] => ADP [cytosol] + Phosphate [cytosol] + H+ [cytosol] + Gly-Tyr [cytosol]
   Genes: MethanosarcinaBarkeri.CDS.2543 and MethanosarcinaBarkeri.CDS.2541_mRNA and MethanosarcinaBarkeri.CDS.2543_mRNA and MethanosarcinaBarkeri.CDS.2541

17. manganese transport in via proton symport (rxn05618_c0), EC 2.A.55.-.-
   Mn2+ [extracellular space] + H+ [extracellular space] => Mn2+ [cytosol] + H+ [cytosol]
   Genes: MethanosarcinaBarkeri.CDS.3618 and MethanosarcinaBarkeri.CDS.3618_mRNA

18. oligopeptide-transporting ATPase (rxn05544_c0), EC 3.6.3.23
   H2O [cytosol] + ATP [cytosol] + Ala-Leu [extracellular space] => ADP [cytosol] + Phosphate [cytosol] + H+ [cytosol] + Ala-Leu [cytosol]
   Genes: MethanosarcinaBarkeri.CDS.2543 and MethanosarcinaBarkeri.CDS.2541_mRNA and MethanosarcinaBarkeri.CDS.2543_mRNA and MethanosarcinaBarkeri.CDS.2541

19. oligopeptide-transporting ATPase (rxn05537_c0), EC 3.6.3.23
   H2O [cytosol] + ATP [cytosol] + gly-asp-L [extracellular space] => ADP [cytosol] + Phosphate [cytosol] + H+ [cytosol] + gly-asp-L [cytosol]
   Genes: MethanosarcinaBarkeri.CDS.2543 and MethanosarcinaBarkeri.CDS.2541_mRNA and MethanosarcinaBarkeri.CDS.2543_mRNA and MethanosarcinaBarkeri.CDS.2541

20. Fe(III)dicitrate-ABC transport (rxn05189_c0), EC 3.6.3.34
   H2O [cytosol] + ATP [cytosol] + Fe(III)dicitrate [extracellular space] => ADP [cytosol] + Phosphate [cytosol] + H+ [cytosol] + Fe(III)dicitrate [cytosol]
   Genes: MethanosarcinaBarkeri.CDS.2331 and MethanosarcinaBarkeri.CDS.2331_mRNA and MethanosarcinaBarkeri.CDS.2379 and MethanosarcinaBarkeri.CDS.2379_mRNA

21. Dipeptide transport via ABC system (gly-pro-L) (rxn05538_c0), EC 3.A.1.5.-
   H2O [cytosol] + ATP [cytosol] + gly-pro-L [extracellular space] => ADP [cytosol] + Phosphate [cytosol] + H+ [cytosol] + gly-pro-L [cytosol]
   Genes: MethanosarcinaBarkeri.CDS.2543 and MethanosarcinaBarkeri.CDS.2541_mRNA and MethanosarcinaBarkeri.CDS.2543_mRNA and MethanosarcinaBarkeri.CDS.2541

22. Gly-Leu ABC transporters (rxn12849_c0), EC 3.A.1.5.-
   H2O [cytosol] + ATP [cytosol] + Gly-Leu [extracellular space] => ADP [cytosol] + Phosphate [cytosol] + H+ [cytosol] + Gly-Leu [cytosol]
   Genes: MethanosarcinaBarkeri.CDS.2543 and MethanosarcinaBarkeri.CDS.2541_mRNA and MethanosarcinaBarkeri.CDS.2543_mRNA and MethanosarcinaBarkeri.CDS.2541

23. Biotin ABC transporter (rxn05223_c0)
   H2O [cytosol] + ATP [cytosol] + BIOT [extracellular space] => ADP [cytosol] + Phosphate [cytosol] + H+ [cytosol] + BIOT [cytosol]
   Genes: MethanosarcinaBarkeri.CDS.2647 and MethanosarcinaBarkeri.CDS.3977 and MethanosarcinaBarkeri.CDS.3978_mRNA and MethanosarcinaBarkeri.CDS.2646 and MethanosarcinaBarkeri.CDS.2648_mRNA and MethanosarcinaBarkeri.CDS.3977_mRNA and MethanosarcinaBarkeri.CDS.3980_mRNA and MethanosarcinaBarkeri.CDS.3980 and MethanosarcinaBarkeri.CDS.2647_mRNA and MethanosarcinaBarkeri.CDS.3978 and MethanosarcinaBarkeri.CDS.3979_mRNA and MethanosarcinaBarkeri.CDS.3979 and MethanosarcinaBarkeri.CDS.2648 and MethanosarcinaBarkeri.CDS.2646_mRNA

24. Vitamin ABC transport (rxn05187_c0)
   H2O [cytosol] + ATP [cytosol] + Vitamin B12 [extracellular space] => ADP [cytosol] + Phosphate [cytosol] + H+ [cytosol] + Vitamin B12 [cytosol]
   Genes: MethanosarcinaBarkeri.CDS.2332 and MethanosarcinaBarkeri.CDS.4921 and MethanosarcinaBarkeri.CDS.4540

25. Dipeptide transport via ABC system (gly-glu) (rxn05534_c0)
   H2O [cytosol] + ATP [cytosol] + gly-glu-L [extracellular space] => ADP [cytosol] + Phosphate [cytosol] + H+ [cytosol] + gly-glu-L [cytosol]
   Genes: MethanosarcinaBarkeri.CDS.2543 and MethanosarcinaBarkeri.CDS.2541_mRNA and MethanosarcinaBarkeri.CDS.2543_mRNA and MethanosarcinaBarkeri.CDS.2541

26. oligopeptide-transporting ATPase (rxn05540_c0), EC 3.6.3.23
   H2O [cytosol] + ATP [cytosol] + Ala-Gln [extracellular space] => ADP [cytosol] + Phosphate [cytosol] + H+ [cytosol] + Ala-Gln [cytosol]
   Genes: MethanosarcinaBarkeri.CDS.2543 and MethanosarcinaBarkeri.CDS.2541_mRNA and MethanosarcinaBarkeri.CDS.2543_mRNA and MethanosarcinaBarkeri.CDS.2541

27. Dipeptide transport via ABC system (met-ala) (rxn05536_c0), EC 3.A.1.5.-
   H2O [cytosol] + ATP [cytosol] + met-L-ala-L [extracellular space] => ADP [cytosol] + Phosphate [cytosol] + H+ [cytosol] + met-L-ala-L [cytosol]
   Genes: MethanosarcinaBarkeri.CDS.2543 and MethanosarcinaBarkeri.CDS.2541_mRNA and MethanosarcinaBarkeri.CDS.2543_mRNA and MethanosarcinaBarkeri.CDS.2541

28. Dipeptide transport via ABC system (gly-asn) (rxn05546_c0), EC 3.A.1.5.-
   H2O [cytosol] + ATP [cytosol] + gly-asn-L [extracellular space] => ADP [cytosol] + Phosphate [cytosol] + H+ [cytosol] + gly-asn-L [cytosol]
   Genes: MethanosarcinaBarkeri.CDS.2543 and MethanosarcinaBarkeri.CDS.2541_mRNA and MethanosarcinaBarkeri.CDS.2543_mRNA and MethanosarcinaBarkeri.CDS.2541

29. oligopeptide-transporting ATPase (rxn05543_c0), EC 3.6.3.23
   H2O [cytosol] + ATP [cytosol] + Ala-His [extracellular space] => ADP [cytosol] + Phosphate [cytosol] + H+ [cytosol] + Ala-His [cytosol]
   Genes: MethanosarcinaBarkeri.CDS.2543 and MethanosarcinaBarkeri.CDS.2541_mRNA and MethanosarcinaBarkeri.CDS.2543_mRNA and MethanosarcinaBarkeri.CDS.2541

30. cobalt (Co+2) transport via diffusion (extracellular to periplasm) (rxn08241_c0)
   Co2+ [cytosol] <=> Co2+ [extracellular space]
   Genes: MethanosarcinaBarkeri.CDS.764_mRNA and MethanosarcinaBarkeri.CDS.764 and MethanosarcinaBarkeri.CDS.939_mRNA and MethanosarcinaBarkeri.CDS.939

31. - (rxn31759_c0)
   Methanamine [cytosol] <=> Methanamine [extracellular space]
   Genes: MethanosarcinaBarkeri.CDS.3469_mRNA and MethanosarcinaBarkeri.CDS.3470_mRNA and MethanosarcinaBarkeri.CDS.3470 and MethanosarcinaBarkeri.CDS.3469

32. - (rxn33011_c0)
   (CH3)2NH [cytosol] <=> (CH3)2NH [extracellular space]
   Genes: MethanosarcinaBarkeri.CDS.1446 and MethanosarcinaBarkeri.CDS.2600 and MethanosarcinaBarkeri.CDS.2600_mRNA and MethanosarcinaBarkeri.CDS.1446_mRNA

33. Methanethiol Transport (rxn10470_c0)
   MTTL [extracellular space] <=> MTTL [cytosol]

34. Tetrathionate transport in via proton symport (rxn05730_c0)
   H+ [extracellular space] + Tetrathionate [extracellular space] <=> H+ [cytosol] + Tetrathionate [cytosol]

35. Methane Transport (rxn10471_c0)
   Methane [extracellular space] <=> Methane [cytosol]

36. formate transport in via proton symport (rxn05559_c0)
   Formate [extracellular space] + H+ [extracellular space] <=> Formate [cytosol] + H+ [cytosol]

37. D-lactate transport via proton symport (periplasm) (rxn08350_c0)
   H+ [extracellular space] + D-Lactate [extracellular space] <=> H+ [cytosol] + D-Lactate [cytosol]

38. h2s transport (periplasm) (rxn08689_c0)
   H2S [cytosol] <=> H2S [extracellular space]

39. chorismate transport in/out via proton symport (rxn05519_c0)
   H+ [extracellular space] + Chorismate [extracellular space] => H+ [cytosol] + Chorismate [cytosol]

40. folate transport via proton simport (rxn05255_c0)
   H+ [extracellular space] + Folate [extracellular space] => H+ [cytosol] + Folate [cytosol]

41. Copper transport via ABC system (rxn10481_c0)
   H2O [cytosol] + ATP [cytosol] + Cu2+ [extracellular space] => ADP [cytosol] + Phosphate [cytosol] + Cu2+ [cytosol] + H+ [cytosol]
   Genes: MethanosarcinaBarkeri.CDS.673 and MethanosarcinaBarkeri.CDS.4585 and MethanosarcinaBarkeri.CDS.4907 and MethanosarcinaBarkeri.CDS.2327 and MethanosarcinaBarkeri.CDS.2326 and MethanosarcinaBarkeri.CDS.5230

42. Copper-transporting ATPase (rxn05528_c0), EC 3.6.3.-, 3.6.3.4
   H2O [cytosol] + ATP [cytosol] + Cu2+ [cytosol] => ADP [cytosol] + Phosphate [cytosol] + Cu2+ [extracellular space] + H+ [cytosol]
   Genes: MethanosarcinaBarkeri.CDS.673 and MethanosarcinaBarkeri.CDS.4585 and MethanosarcinaBarkeri.CDS.4907 and MethanosarcinaBarkeri.CDS.2327 and MethanosarcinaBarkeri.CDS.2326 and MethanosarcinaBarkeri.CDS.5230

43. cytochrome-bd oxidase (2 protons translocated) (rxn14419_c0)
   0.5 O2 [cytosol] + 4 H+ [cytosol] + cytochrome-bd-red [cytosol] => H2O [cytosol] + 2 H+ [extracellular space] + cytochrome-bd-ox [cytosol]
   Genes: MethanosarcinaBarkeri.CDS.3087_mRNA and MethanosarcinaBarkeri.CDS.3088_mRNA and MethanosarcinaBarkeri.CDS.3087 and MethanosarcinaBarkeri.CDS.3088

44. cytochrome-bd reductase (ubiquinol: 2 protons) (rxn14418_c0)
   Ubiquinol-8 [cytosol] + cytochrome-bd-ox [cytosol] => 2 H+ [extracellular space] + Ubiquinone-8 [cytosol] + cytochrome-bd-red [cytosol]
   Genes: MethanosarcinaBarkeri.CDS.3087_mRNA and MethanosarcinaBarkeri.CDS.3088_mRNA and MethanosarcinaBarkeri.CDS.3087 and MethanosarcinaBarkeri.CDS.3088

45. cytochrome-bd reductase (menaquinol: 2 protons) (rxn14420_c0)
   Menaquinol 8 [cytosol] + cytochrome-bd-ox [cytosol] => 2 H+ [extracellular space] + Menaquinone 8 [cytosol] + cytochrome-bd-red [cytosol]
   Genes: MethanosarcinaBarkeri.CDS.3087_mRNA and MethanosarcinaBarkeri.CDS.3088_mRNA and MethanosarcinaBarkeri.CDS.3087 and MethanosarcinaBarkeri.CDS.3088

Genes: MethanosarcinaBarkeri.CDS.673, MethanosarcinaBarkeri.CDS.4585, MethanosarcinaBarkeri.CDS.4907, MethanosarcinaBarkeri.CDS.2327, MethanosarcinaBarkeri.CDS.2326, MethanosarcinaBarkeri.CDS.5230, MethanosarcinaBarkeri.CDS.2543, MethanosarcinaBarkeri.CDS.2541_mRNA, MethanosarcinaBarkeri.CDS.2543_mRNA, MethanosarcinaBarkeri.CDS.2541, MethanosarcinaBarkeri.CDS.5327, MethanosarcinaBarkeri.CDS.5327_mRNA, MethanosarcinaBarkeri.CDS.4112, MethanosarcinaBarkeri.CDS.4958_mRNA, MethanosarcinaBarkeri.CDS.4111, MethanosarcinaBarkeri.CDS.2538, MethanosarcinaBarkeri.CDS.540, MethanosarcinaBarkeri.CDS.541, MethanosarcinaBarkeri.CDS.4958, MethanosarcinaBarkeri.CDS.2538_mRNA, MethanosarcinaBarkeri.CDS.2372, MethanosarcinaBarkeri.CDS.542, MethanosarcinaBarkeri.CDS.4109, MethanosarcinaBarkeri.CDS.2369, MethanosarcinaBarkeri.CDS.2539_mRNA, MethanosarcinaBarkeri.CDS.543, MethanosarcinaBarkeri.CDS.4113, MethanosarcinaBarkeri.CDS.4110, MethanosarcinaBarkeri.CDS.539, MethanosarcinaBarkeri.CDS.2539, MethanosarcinaBarkeri.CDS.4114, MethanosarcinaBarkeri.CDS.3777, MethanosarcinaBarkeri.CDS.244, MethanosarcinaBarkeri.CDS.3777_mRNA, MethanosarcinaBarkeri.CDS.245, MethanosarcinaBarkeri.CDS.245_mRNA, MethanosarcinaBarkeri.CDS.648_mRNA, MethanosarcinaBarkeri.CDS.649, MethanosarcinaBarkeri.CDS.649_mRNA, MethanosarcinaBarkeri.CDS.244_mRNA, MethanosarcinaBarkeri.CDS.3787_mRNA, MethanosarcinaBarkeri.CDS.648, MethanosarcinaBarkeri.CDS.3787, MethanosarcinaBarkeri.CDS.2370, MethanosarcinaBarkeri.CDS.2371, MethanosarcinaBarkeri.CDS.3824, MethanosarcinaBarkeri.CDS.3498, MethanosarcinaBarkeri.CDS.872, MethanosarcinaBarkeri.CDS.1555, MethanosarcinaBarkeri.CDS.3499, MethanosarcinaBarkeri.CDS.3823, MethanosarcinaBarkeri.CDS.1554, MethanosarcinaBarkeri.CDS.2331, MethanosarcinaBarkeri.CDS.2380, MethanosarcinaBarkeri.CDS.2379_mRNA, MethanosarcinaBarkeri.CDS.2331_mRNA, MethanosarcinaBarkeri.CDS.2379, MethanosarcinaBarkeri.CDS.2380_mRNA, MethanosarcinaBarkeri.CDS.3223_mRNA, MethanosarcinaBarkeri.CDS.3223, MethanosarcinaBarkeri.CDS.3618, MethanosarcinaBarkeri.CDS.3618_mRNA, MethanosarcinaBarkeri.CDS.2647, MethanosarcinaBarkeri.CDS.3977, MethanosarcinaBarkeri.CDS.3978_mRNA, MethanosarcinaBarkeri.CDS.2646, MethanosarcinaBarkeri.CDS.2648_mRNA, MethanosarcinaBarkeri.CDS.3977_mRNA, MethanosarcinaBarkeri.CDS.3980_mRNA, MethanosarcinaBarkeri.CDS.3980, MethanosarcinaBarkeri.CDS.2647_mRNA, MethanosarcinaBarkeri.CDS.3978, MethanosarcinaBarkeri.CDS.3979_mRNA, MethanosarcinaBarkeri.CDS.3979, MethanosarcinaBarkeri.CDS.2648, MethanosarcinaBarkeri.CDS.2646_mRNA, MethanosarcinaBarkeri.CDS.2332, MethanosarcinaBarkeri.CDS.4921, MethanosarcinaBarkeri.CDS.4540, MethanosarcinaBarkeri.CDS.3087_mRNA, MethanosarcinaBarkeri.CDS.3088_mRNA, MethanosarcinaBarkeri.CDS.3087, MethanosarcinaBarkeri.CDS.3088, MethanosarcinaBarkeri.CDS.764_mRNA, MethanosarcinaBarkeri.CDS.764, MethanosarcinaBarkeri.CDS.939_mRNA, MethanosarcinaBarkeri.CDS.939, MethanosarcinaBarkeri.CDS.3469_mRNA, MethanosarcinaBarkeri.CDS.3470_mRNA, MethanosarcinaBarkeri.CDS.3470, MethanosarcinaBarkeri.CDS.3469, MethanosarcinaBarkeri.CDS.1446, MethanosarcinaBarkeri.CDS.2600, MethanosarcinaBarkeri.CDS.2600_mRNA, MethanosarcinaBarkeri.CDS.1446_mRNA